AGORA2 Bacillus cereus BDRD Cer4: Pentose phosphate pathway
Organism: Bacillus cereus BDRD Cer4
20 reactions and 38 genes.

- ATP + 2-deoxy-D-ribose → 2-deoxy-D-ribose 5-phosphate(2-) + ADP + H+ in the cytosol. Deoxyribokinase (EC 2.7.1.15), encoded by WP_001132865.1 or BCERE0015_RS02825.
- 2-deoxy-D-ribose 5-phosphate(2-) ⇌ Acetaldehyde + Glyceraldehyde 3-phosphate in the cytosol. 2-Deoxy-D-ribose-5-phosphate acetaldehyde-lyase (EC 4.1.2.4), encoded by BCERE0015_RS08140.
- Glyceraldehyde 3-phosphate + Sedoheptulose 7-phosphate ⇌ D-Erythrose 4-phosphate + D-Fructose 6-phosphate in the cytosol. Transaldolase (EC 2.2.1.2), encoded by 526978.3.3192_41.peg or 526978.3.368_41.peg.
- Sedoheptulose 1,7-bisphosphate ⇌ Dihydroxyacetone phosphate + D-Erythrose 4-phosphate in the cytosol. Sedoheptulose 1,7-bisphosphate D-glyceraldehyde-3-phosphate-lyase (EC 4.1.2.13), encoded by BCERE0015_RS25940.
- D-Erythrose 4-phosphate + D-xylulose 5-phosphate(2-) ⇌ D-Fructose 6-phosphate + Glyceraldehyde 3-phosphate in the cytosol. Transketolase (EC 2.2.1.1), encoded by 526978.3.3190_42.peg or 526978.3.3564_42.peg.
- H+ + Thiamine diphosphate + D-xylulose 5-phosphate(2-) ⇌ alpha,beta-Dihydroxyethyl-ThDP + Glyceraldehyde 3-phosphate in the cytosol. D-xylulose-5-phosphate:thiamin diphosphate glycolaldehydetransferase, encoded by WP_000366452.1.
- alpha-D-Ribose 5-phosphate + D-xylulose 5-phosphate(2-) ⇌ Glyceraldehyde 3-phosphate + Sedoheptulose 7-phosphate in the cytosol. Transketolase (EC 2.2.1.1), encoded by 526978.3.3190_42.peg or 526978.3.3564_42.peg.
- ATP + Sedoheptulose 7-phosphate → ADP + H+ + Sedoheptulose 1,7-bisphosphate in the cytosol. ATPSedoheptulose 7-phosphate 1-phosphotransferase (EC 2.7.1.11), encoded by BCERE0015_RS22330 or (WP_000148218.1 or BCERE0015_RS00050 or BCERE0015_RS00045).
- 2-Deoxy-D-ribose 1-phosphate ⇌ 2-deoxy-D-ribose 5-phosphate(2-) in the cytosol. 2-Deoxy-D-Ribose 1-Phosphate 1, 5-Phosphomutase Ec:5.4.2.7, encoded by (BCERE0015_RS20320 or WP_001046079.1) or (BCERE0015_RS11185 or WP_000902142.1).
- Gluconolactone + H2O ⇌ D-gluconate + H+ in the cytosol. D-Glucono-1,5-lactone lactonohydrolase (EC 3.1.1.17), encoded by BCERE0015_RS12440.
- ATP + D-gluconate → 6-Phospho-D-gluconate + ADP + H+ in the cytosol. gluconokinase (EC 2.7.1.12), encoded by (BCERE0015_RS15890 or BCERE0015_RS11045) or (BCERE0015_RS11045 or BCERE0015_RS15890).
- 6-Phospho-D-gluconate + NADP+ → CO2 + NADPH + D-ribulose 5-phosphate(2-) in the cytosol. Phosphogluconate Dehydrogenase (EC 1.1.1.351, 1.1.1.44), encoded by 526978.3.2150_18.peg or 526978.3.3191_18.peg.
- D-ribulose 5-phosphate(2-) ⇌ D-xylulose 5-phosphate(2-) in the cytosol. Ribulose 5-Phosphate 3-Epimerase (EC 5.1.3.1), encoded by (WP_000589959.1 or BCERE0015_RS18275) or (BCERE0015_RS05810 or WP_000869415.1).
- alpha-D-Ribose 5-phosphate ⇌ D-ribulose 5-phosphate(2-) in the cytosol. Ribose-5-Phosphate Isomerase (EC 5.3.1.6), encoded by BCERE0015_RS12965 or BCERE0015_RS25850 or (WP_001049992.1 or WP_000869538.1).
- D-Glucose 6-phosphate + NADP+ → 6-phospho-D-glucono-1,5-lactone + H+ + NADPH in the cytosol. glucose 6-phosphate dehydrogenase, encoded by (BCERE0015_RS15860 or BCERE0015_RS15865) or WP_000445365.1.
- 6-phospho-D-glucono-1,5-lactone + H2O → 6-Phospho-D-gluconate + H+ in the cytosol. 6-Phosphogluconolactonase (EC 3.1.1.31), encoded by 526978.3.3195_32.peg.
- alpha-D-Ribose 1-phosphate ⇌ alpha-D-Ribose 5-phosphate in the cytosol. Phosphopentomutase (EC 5.4.2.-, 5.4.2.2, 5.4.2.7), encoded by (BCERE0015_RS20320 or WP_001046079.1) or (BCERE0015_RS11185 or WP_000902142.1).
- ATP + alpha-D-Ribose 5-phosphate ⇌ AMP + H+ + 5-Phospho-alpha-D-ribose 1-diphosphate in the cytosol. Phosphoribosylpyrophosphate Synthetase (EC 2.7.6.1), encoded by WP_000107420.1 or BCERE0015_RS00240.
- ATP + D-ribose → ADP + H+ + alpha-D-Ribose 5-phosphate in the cytosol. Ribokinase (EC 2.7.1.15), encoded by WP_001132865.1 or BCERE0015_RS02825.
- ATP + D-ribulose → ADP + H+ + D-ribulose 5-phosphate(2-) in the cytosol. D-Ribulokinase (EC 2.7.1.47), encoded by WP_001056115.1 or BCERE0015_RS01900.